One subsystem of Skeletal Muscle ['T1(81375)'] (ACabbia/tissueModels-distance), a genome-scale metabolic model of an organism or community that the file does not name: 4 reactions and 1 gene.
The model file names no subsystems; reactions are grouped by the subsystem or pathway that their identifiers have in BiGG, VMH, KEGG or MetaCyc, so a group may be only a fragment of its pathway.

- dioxygen + pyridoxine 5'-phosphate(2-) -> hydrogen peroxide + pyridoxal 5'-phosphate(2-) in the cytoplasm. pyridoxine 5-phosphate oxidase, encoded by HGNC:30260.
- H2O + dioxygen + pyridoxamine 5'-phosphate(1-) -> hydrogen peroxide + ammonium + pyridoxal 5'-phosphate(2-) in the cytoplasm. pyridoxamine 5-phosphate oxidase, encoded by HGNC:30260.
- H2O + dioxygen + pyridoxaminium(1+) -> hydrogen peroxide + ammonium + pyridoxal in the cytoplasm. Pyridoxamine:oxygen oxidoreductase (deaminating) Vitamin B6 metabolism EC:1.4.3.5, encoded by HGNC:30260.
- dioxygen + pyridoxine -> hydrogen peroxide + pyridoxal in the cytoplasm. Pyridoxine:oxygen oxidoreductase (deaminating) Vitamin B6 metabolism EC:1.1.3.12, encoded by HGNC:30260.

Subsystem: Vitamin B6 metabolism